One subsystem of Lactobacillus plantarum strain RI-507 (Tjmoutinho/Lactobacillus), a genome-scale metabolic model of Lactiplantibacillus plantarum: 10 reactions and 16 genes.
The model file names no subsystems; reactions are grouped by the subsystem or pathway that their identifiers have in BiGG, VMH, KEGG or MetaCyc, so a group may be only a fragment of its pathway.

1. ATP:alpha-D-glucose-1-phosphate adenylyltransferase, EC 2.7.7.27
   ATP + Glucose-1-phosphate ⇌ PPi + ADPglucose  (cytosol)
   Genes: 1590_._372_._peg_._2280 and 1590_._372_._peg_._2281

2. alpha,alpha-Trehalose:orthophosphate beta-D-glucosyltransferase, EC 2.4.1.64
   Phosphate + TRHL ⇌ D-Glucose + beta-D-Glucose 1-phosphate  (cytosol)
   Genes: 1590_._372_._peg_._2357 or 1590_._372_._peg_._2598

3. Maltose:phosphate 1-beta-D-glucosyltransferase, EC 2.4.1.8
   Phosphate + Maltose ⇌ D-Glucose + beta-D-Glucose 1-phosphate  (cytosol)
   Genes: 1590_._372_._peg_._2357 or 1590_._372_._peg_._2598

4. alpha,alpha-Trehalose-6-phosphate phosphoglucohydrolase, EC 3.2.1.122, 3.2.1.93
   H2O + Trehalose 6-phosphate ⇌ D-Glucose + D-glucose-6-phosphate  (cytosol)
   Genes: 1590_._372_._peg_._1286 or 1590_._372_._peg_._1350

5. Maltodextrin glucosidase (maltotriose), EC 2.4.1.8, 3.2.1.20
   H2O + Amylotriose ⇌ D-Glucose + Maltose  (cytosol)
   Genes: 1590_._372_._peg_._2591 or 1590_._372_._peg_._2607 or 1590_._372_._peg_._2610

6. maltose glucohydrolase, EC 3.2.1.20
   H2O + Maltose → 2 D-Glucose  (cytosol)
   Genes: (1590_._372_._peg_._2591 or 1590_._372_._peg_._2607 or 1590_._372_._peg_._2610) or 1590_._372_._peg_._518 or 1590_._372_._peg_._593

7. beta-D-Glucose 1-phosphate 1,6-phosphomutase, EC 5.4.2.6
   beta-D-Glucose 1-phosphate ⇌ beta-D-Glucose 6-phosphate  (cytosol)
   Genes: (1590_._372_._peg_._2245 or 1590_._372_._peg_._2274 or 1590_._372_._peg_._3004) or (1590_._372_._peg_._2245 or 1590_._372_._peg_._2274 or 1590_._372_._peg_._3004)

8. cellobiose glucohydrolase, EC 3.2.1.21
   H2O + CELB → 2 beta-D-Glucose  (cytosol)
   Genes: 1590_._372_._peg_._591

9. 3-phospho-D-glyceroyl-phosphate:alpha-D-glucose-1-phosphate 6-phosphotransferase, EC 2.7.1.106
   H+ + Glucose-1-phosphate + 1,3-Bisphospho-D-glycerate ⇌ 3-Phosphoglycerate + alpha-D-glucose-1,6-biphosphate  (cytosol)
   Genes: 1590_._372_._peg_._2754

10. cellobiose glucohydrolase, EC 3.2.1.21, 3.2.1.74
   H2O + CELB → 2 D-Glucose  (cytosol)
   Genes: 1590_._372_._peg_._591

Subsystem: Starch and sucrose metabolism